One subsystem of BV (cumbof/muODE), a genome-scale metabolic model of an organism or community that the file does not name: 9 reactions and 2 genes.

1. AMP:diphosphate phospho-D-ribosyltransferase, EC 2.4.2.7
   PRPP + Adenine => H+ + AMP + PPi  (cytosol)
   Genes: CP000139_1_1234

2. IMP:diphosphate phospho-D-ribosyltransferase, EC 2.4.2.8
   PRPP + HYXN => H+ + PPi + IMP  (cytosol)

3. GMP:diphosphate 5-phospho-alpha-D-ribosyltransferase, EC 2.4.2.22
   PRPP + Guanine => H+ + PPi + GMP  (cytosol)
   Genes: CP000139_1_1234

4. XMP:pyrophosphate phosphoribosyltransferase, EC 2.4.2.22
   PRPP + XAN => H+ + PPi + XMP  (cytosol)
   Genes: CP000139_1_2558

5. 1-(5'-Phosphoribosyl)-5-amino-4-imidazolecarboxamide:pyrophosphate phosphoribosyltransferase, EC 2.4.2.7
   PRPP + 5-Amino-4-imidazolecarboxyamide => H+ + PPi + AICAR  (cytosol)
   Genes: CP000139_1_1234

6. adenine phosphoribosyltransferase, EC 2.4.2.7
   H+ + PPi + AICAR <=> PRPP + C04051  (cytosol)
   Genes: CP000139_1_1234

7. 6-thioinosine 5'-monophosphate:diphosphate phospho-D-ribosyltransferase, EC 2.4.2.8
   PRPP + Mercaptopurine <=> PPi + 6-Thioinosine 5'-monophosphate  (cytosol)

8. 6-methylthiopurine 5'-monophosphate ribonucleotide:diphosphate phospho-D-ribosyltransferase, EC 2.4.2.8
   PRPP + 6-Methylmercaptopurine => PPi + 6-Methylthioinosine-5'-monophosphate  (cytosol)

9. 6-thioguanosine monophosphate:diphosphate phospho-D-ribosyltransferase, EC 2.4.2.8
   PRPP + Thioguanine <=> PPi + 6-Thioguanosine monophosphate  (cytosol)

Genes: CP000139_1_1234, CP000139_1_2558

Subsystem: adenine salvage